A KEGG organism pathway
Organism: Bacillus subtilis subsp. natto BEST195 (Prokaryotes > Bacteria > Bacilli > Bacillus)
Genes are placed on KEGG's reference pathway by orthology. The organism may not use every step.

Reaction sequence 1 (genes listed for only part of it):
1. GTP => Formamidopyrimidine nucleoside triphosphate. GTP + H2O <=> Formamidopyrimidine nucleoside triphosphate (R00428, EC 3.5.4.16). Catalysed by GTP cyclohydrolase IA: folE (BSNT_08675); GTP cyclohydrolase IB: yciA (BSNT_06663).
2. Formamidopyrimidine nucleoside triphosphate => 2,5-Diaminopyrimidine nucleoside triphosphate. Formamidopyrimidine nucleoside triphosphate + H2O <=> 2,5-Diaminopyrimidine nucleoside triphosphate + Formate (R05046, EC 3.5.4.16). Catalysed by GTP cyclohydrolase IA: folE; GTP cyclohydrolase IB: yciA.
3. 2,5-Diaminopyrimidine nucleoside triphosphate <=> 2,5-Diamino-6-(5'-triphosphoryl-3',4'-trihydroxy-2'-oxopentyl)-amino-4-oxopyrimidine (R05048, EC 3.5.4.16). Catalysed by GTP cyclohydrolase IA: folE; GTP cyclohydrolase IB: yciA.
4. 2,5-Diamino-6-(5'-triphosphoryl-3',4'-trihydroxy-2'-oxopentyl)-amino-4-oxopyrimidine => 7,8-Dihydroneopterin 3'-triphosphate. 7,8-Dihydroneopterin 3'-triphosphate + H2O <=> 2,5-Diamino-6-(5'-triphosphoryl-3',4'-trihydroxy-2'-oxopentyl)-amino-4-oxopyrimidine (R04639, EC 3.5.4.16). Catalysed by GTP cyclohydrolase IA: folE; GTP cyclohydrolase IB: yciA.
5. 7,8-Dihydroneopterin 3'-triphosphate => Dihydroneopterin phosphate. Reaction R04638. No gene is listed for this step.
6. Dihydroneopterin phosphate => 7,8-Dihydroneopterin. Reaction R04621. No gene is listed for this step.
- Alternative to steps 5-6: 7,8-Dihydroneopterin 3'-triphosphate => 7,8-Dihydroneopterin. 7,8-Dihydroneopterin 3'-triphosphate + 3 H2O <=> 7,8-Dihydroneopterin + 3 Orthophosphate (R04620, EC 3.1.3.1). Catalysed by alkaline phosphatase: phoB (BSNT_06937), phoA (BSNT_07373); alkaline phosphatase D: phoD (BSNT_06577).
7. 7,8-Dihydroneopterin => 6-(Hydroxymethyl)-7,8-dihydropterin. 7,8-Dihydroneopterin <=> Glycolaldehyde + 6-(Hydroxymethyl)-7,8-dihydropterin (R03504, EC 4.1.2.25). Catalysed by 7,8-dihydroneopterin aldolase/epimerase/oxygenase: folB (BSNT_06351).
8. 6-(Hydroxymethyl)-7,8-dihydropterin => 6-Hydroxymethyl-7,8-dihydropterin diphosphate. ATP + 6-(Hydroxymethyl)-7,8-dihydropterin <=> AMP + 6-Hydroxymethyl-7,8-dihydropterin diphosphate (R03503, EC 2.7.6.3). Catalysed by 2-amino-4-hydroxy-6-hydroxymethyldihydropteridine diphosphokinase: folK (BSNT_06352).
9. From the product of step 7: 6-(Hydroxymethyl)-7,8-dihydropterin => Dihydropteroate. 6-(Hydroxymethyl)-7,8-dihydropterin + 4-Aminobenzoate <=> Dihydropteroate + H2O (R03066, EC 2.5.1.15). Catalysed by dihydropteroate synthase: sul (BSNT_06350).
10. From the product of step 8: 6-Hydroxymethyl-7,8-dihydropterin diphosphate => Dihydropteroate. 6-Hydroxymethyl-7,8-dihydropterin diphosphate + 4-Aminobenzoate <=> Diphosphate + Dihydropteroate (R03067, EC 2.5.1.15). Catalysed by dihydropteroate synthase: sul.
11. Dihydropteroate => Dihydrofolate. ATP + Dihydropteroate + L-Glutamate <=> ADP + Orthophosphate + Dihydrofolate (R02237, EC 6.3.2.12, 6.3.2.17). Catalysed by dihydrofolate synthase / folylpolyglutamate synthase: folC (BSNT_09212).
12. Dihydrofolate <=> Tetrahydrofolate. Tetrahydrofolate + NAD+ <=> Dihydrofolate + NADH + H+ (R00936, EC 1.5.1.3). Catalysed by dihydrofolate reductase: dfrA (BSNT_08571). Alternatively: Tetrahydrofolate + NADP+ <=> Dihydrofolate + NADPH + H+ (R00939, EC 1.5.1.3). Catalysed by dihydrofolate reductase: dfrA.

Reaction sequence 2:
1. GTP => Formamidopyrimidine nucleoside triphosphate. Reaction R00428 (folE, yciA), as in step 1 of reaction sequence 1.
2. Formamidopyrimidine nucleoside triphosphate => 2,5-Diaminopyrimidine nucleoside triphosphate. Reaction R05046 (folE, yciA), as in step 2 of reaction sequence 1.
3. 2,5-Diaminopyrimidine nucleoside triphosphate => 2,5-Diamino-6-(5'-triphosphoryl-3',4'-trihydroxy-2'-oxopentyl)-amino-4-oxopyrimidine. Reaction R05048 (folE, yciA), as in step 3 of reaction sequence 1.
4. 2,5-Diamino-6-(5'-triphosphoryl-3',4'-trihydroxy-2'-oxopentyl)-amino-4-oxopyrimidine => 7,8-Dihydroneopterin 3'-triphosphate. Reaction R04639 (folE, yciA), as in step 4 of reaction sequence 1.
5. 7,8-Dihydroneopterin 3'-triphosphate => 6-Carboxy-5,6,7,8-tetrahydropterin. 7,8-Dihydroneopterin 3'-triphosphate + H2O <=> 6-Carboxy-5,6,7,8-tetrahydropterin + Acetaldehyde + Triphosphate (R09959, EC 4.1.2.50). Catalysed by 6-pyruvoyltetrahydropterin/6-carboxytetrahydropterin synthase: ykvK (BSNT_07865).
6. 6-Carboxy-5,6,7,8-tetrahydropterin => 7-Carboxy-7-carbaguanine. 6-Carboxy-5,6,7,8-tetrahydropterin <=> 7-Carboxy-7-carbaguanine + Ammonia (R10002, EC 4.3.99.3). Catalysed by 7-carboxy-7-deazaguanine synthase: ykvL (BSNT_07866).
7. 7-Carboxy-7-carbaguanine => 7-Cyano-7-carbaguanine. 2 ATP + Ammonia + 7-Carboxy-7-carbaguanine <=> 2 AMP + 2 Diphosphate + 7-Cyano-7-carbaguanine (R09978, EC 6.3.4.20). Catalysed by 7-cyano-7-deazaguanine synthase: ykvJ (BSNT_07864).
8. 7-Cyano-7-carbaguanine => 7-Aminomethyl-7-carbaguanine. 7-Aminomethyl-7-carbaguanine + 2 NADP+ <=> 7-Cyano-7-carbaguanine + 2 NADPH + 2 H+ (R07605, EC 1.7.1.13). Catalysed by 7-cyano-7-deazaguanine reductase: ykvM (BSNT_07867).

Reaction sequence 3:
1. GTP => (8S)-3',8-Cyclo-7,8-dihydroguanosine 5'-triphosphate. GTP + S-Adenosyl-L-methionine + Reduced acceptor <=> (8S)-3',8-Cyclo-7,8-dihydroguanosine 5'-triphosphate + 5'-Deoxyadenosine + L-Methionine + Acceptor (R09394, EC 4.1.99.22). Catalysed by GTP 3',8-cyclase: moaA (BSNT_10321).
2. (8S)-3',8-Cyclo-7,8-dihydroguanosine 5'-triphosphate => Precursor Z. (8S)-3',8-Cyclo-7,8-dihydroguanosine 5'-triphosphate + H2O <=> Precursor Z + Diphosphate (R11372, EC 4.6.1.17). Catalysed by cyclic pyranopterin monophosphate synthase: moaC (BSNT_06969).
3. Precursor Z => Molybdopterin. Precursor Z + 2 Thiocarboxy-[sulfur-carrier protein] <=> Molybdopterin + 2 Sulfur-carrier protein (R09395, EC 2.8.1.12). Catalysed by molybdopterin synthase catalytic subunit: moaE (BSNT_07927).
4. Molybdopterin => Adenylated molybdopterin. ATP + Molybdopterin <=> Diphosphate + Adenylated molybdopterin (R09726, EC 2.7.7.75). Catalysed by molybdopterin adenylyltransferase: moaB (BSNT_09361).
5. Adenylated molybdopterin => Molybdoenzyme molybdenum cofactor. Adenylated molybdopterin + Molybdate <=> Molybdoenzyme molybdenum cofactor + AMP + H2O (R09735, EC 2.10.1.1). Catalysed by molybdopterin molybdotransferase: moeA (BSNT_07925).

Further reactions:
- GTP => 2,5-Diamino-6-(5-phospho-D-ribosylamino)pyrimidin-4(3H)-one. GTP + 4 H2O <=> Formate + 2,5-Diamino-6-(5-phospho-D-ribosylamino)pyrimidin-4(3H)-one + 2 Orthophosphate (R00425, EC 3.5.4.25). Catalysed by 3,4-dihydroxy 2-butanone 4-phosphate synthase / GTP cyclohydrolase II: ribA (BSNT_08730).
- 7,8-Dihydroneopterin 3'-triphosphate => 6-Pyruvoyltetrahydropterin. 7,8-Dihydroneopterin 3'-triphosphate <=> 6-Pyruvoyltetrahydropterin + Triphosphate (R04286, EC 4.2.3.12). Catalysed by 6-pyruvoyltetrahydropterin/6-carboxytetrahydropterin synthase: ykvK.
- 7,8-Dihydroneopterin => 7,8-Dihydroxanthopterin. 7,8-Dihydroneopterin + Oxygen <=> 7,8-Dihydroxanthopterin + Formate + Glycolaldehyde (R11037, EC 1.13.11.81). Catalysed by 7,8-dihydroneopterin aldolase/epimerase/oxygenase: folB.
- 7,8-Dihydroneopterin <=> 7,8-Dihydromonapterin (R11073, EC 5.1.99.8). Catalysed by 7,8-dihydroneopterin aldolase/epimerase/oxygenase: folB.
- Dihydrofolate <=> Folate. Dihydrofolate + NAD+ <=> Folate + NADH + H+ (R02235, EC 1.5.1.3). Catalysed by dihydrofolate reductase: dfrA.
- Folate => Tetrahydrofolate. Tetrahydrofolate + 2 NAD+ <=> Folate + 2 NADH + 2 H+ (R00937, EC 1.5.1.3). Catalysed by dihydrofolate reductase: dfrA.
- Tetrahydrofolate <=> THF-L-glutamate. ATP + Tetrahydrofolate + L-Glutamate <=> ADP + Orthophosphate + THF-L-glutamate (R00942, EC 6.3.2.17). Catalysed by dihydrofolate synthase / folylpolyglutamate synthase: folC.
- Folate => Tetrahydrofolate. Tetrahydrofolate + 2 NADP+ <=> Folate + 2 NADPH + 2 H+ (R00940, EC 1.5.1.3). Catalysed by dihydrofolate reductase: dfrA.
- Dihydrofolate <=> Folate. Dihydrofolate + NADP+ <=> Folate + NADPH + H+ (R02236, EC 1.5.1.3). Catalysed by dihydrofolate reductase: dfrA.
- 7,8-Dihydrobiopterin => Tetrahydrobiopterin. Tetrahydrobiopterin + NADP+ <=> 7,8-Dihydrobiopterin + NADPH + H+ (R11765, EC 1.5.1.3). Catalysed by dihydrofolate reductase: dfrA.
- Molybdoenzyme molybdenum cofactor => Guanylyl molybdenum cofactor. Molybdoenzyme molybdenum cofactor + GTP <=> Guanylyl molybdenum cofactor + Diphosphate (R11581, EC 2.7.7.77). Catalysed by molybdenum cofactor guanylyltransferase: mobA (BSNT_07923).
- 4-Amino-4-deoxychorismate => 4-Aminobenzoate. 4-Amino-4-deoxychorismate <=> 4-Aminobenzoate + Pyruvate (R05553, EC 4.1.3.38). Catalysed by 4-amino-4-deoxychorismate lyase: pabC (BSNT_06349).
- Chorismate => 4-Amino-4-deoxychorismate. Chorismate + 2 L-Glutamine + H2O <=> 4-Amino-4-deoxychorismate + 2 L-Glutamate + Ammonia (R12939, EC 2.6.1.123). Catalysed by 4-amino-4-deoxychorismate synthase (2-amino-4-deoxychorismate-forming) component II: pabA (BSNT_06348); 4-amino-4-deoxychorismate synthase (2-amino-4-deoxychorismate-forming) component I: pabB (BSNT_06347).
- THF-polyglutamate <=> THF-polyglutamate. ATP + THF-polyglutamate(n) + L-Glutamate <=> ADP + Orthophosphate + THF-polyglutamate(n+1) (R04241, EC 6.3.2.17). Catalysed by dihydrofolate synthase / folylpolyglutamate synthase: folC.

This pathway is Folate biosynthesis - Bacillus subtilis subsp. natto BEST195.
KEGG pathway bso00790
Class: Metabolism > Metabolism of cofactors and vitamins

Modules complete in this genome:
- Tetrahydrofolate biosynthesis, GTP => THF (M00126)
- Molybdenum cofactor biosynthesis, GTP => molybdenum cofactor (M00880)
- PreQ1 biosynthesis, GTP => 7-Aminomethyl-7-deazaguanine (M00988)
